De Novo Triacylglycerol Biosynthesis TG(18:0/20:0/20:0) (SMP0096072, PW097095)

Organism: Drosophila melanogaster
Category: Metabolic

Summary:
A triglyceride (TG, triacylglycerol, TAG, or triacylglyceride) is an ester derived from glycerol and three fatty acids. Triglycerides are the main constituents of body fat in humans and other animals, as well as vegetable fat (Wikipedia). De novo biosynthesis of triglycerides is also known as the phosphatidic acid pathway. All membrane-localized enzymes are coloured dark green in the image. First, dihydroxyacetone phosphate (or glycerone phosphate) from glycolysis is used by the cytoplasmic enzyme glycerol-3-phosphate dehydrogenase [NAD(+)] to synthesize sn-glycerol 3-phosphate. Second, the mitochondrial outer membrane enzyme glycerol-3-phosphate acyltransferase esterifies an acyl-group to the sn-1 position of sn-glycerol 3-phosphate to form 1-acyl-sn-glycerol 3-phosphate (lysophosphatidic acid or LPA). The next three steps are localized to the endoplasmic reticulum membrane. The enzyme 1-acyl-sn-glycerol-3-phosphate acyltransferase converts LPA into phosphatidic acid (1,2-diacyl-sn-glycerol 3-phosphate) by esterifying an acyl-group to the sn-2 position of the glycerol backbone. Next, phosphatidate phosphatase catalyzes the conversion of phosphatidic acid into diacylglycerol. Last, the enzyme diacylglycerol O-acyltransferase synthesizes triacylglycerol from diacylglycerol and a fatty acyl-CoA.

Proteins:
Putative phosphatidate phosphatase (wun, Q9V576); BcDNA.GH07066 (mino, Q9Y137); O-acyltransferase (CG8112, Q8MYW9); 1-acyl-sn-glycerol-3-phosphate acyltransferase (Agpat1, Q9VYJ4); Glycerol-3-phosphate dehydrogenase [NAD(+)], cytoplasmic (Gpdh, Q9VML0)

Metabolites:
Coenzyme A; DG(18:0/20:0/0:0); Dihydroxyacetone phosphate; Eicosanoyl-CoA; Glycerol 3-phosphate; Hydrogen Ion; LPA(18:0/0:0); NAD; NADH; PA(18:0/20:0); Phosphate; Stearoyl-CoA; TG(18:0/20:0/20:0)[iso3]; Water

Reactions:
1. NADH + Dihydroxyacetone phosphate + Hydrogen Ion => NAD + Glycerol 3-phosphate; catalyst: Glycerol-3-phosphate dehydrogenase [NAD(+)], cytoplasmic (Gpdh)
2. Stearoyl-CoA + Glycerol 3-phosphate => Coenzyme A + LPA(18:0/0:0); catalyst: BcDNA.GH07066 (mino)
3. Transport: LPA(18:0/0:0) [Mitochondrial Outer Membrane] => LPA(18:0/0:0) [Endoplasmic Reticulum Membrane]
4. Eicosanoyl-CoA + LPA(18:0/0:0) => Coenzyme A + PA(18:0/20:0); catalyst: 1-acyl-sn-glycerol-3-phosphate acyltransferase (Agpat1)
5. PA(18:0/20:0) + Water => DG(18:0/20:0/0:0) + Phosphate; catalyst: Phosphatidate phosphatase (wun)
6. Eicosanoyl-CoA + DG(18:0/20:0/0:0) => Coenzyme A + TG(18:0/20:0/20:0)[iso3]; catalyst: O-acyltransferase (CG8112)

Linked pathways:
Glycolysis via Dihydroxyacetone phosphate